One subsystem of Model Exported from COBRA Toolbox (emilpaulitz/PCM), a genome-scale metabolic model of an organism or community that the file does not name: 3 reactions and 5 genes.

1. (S)-allantoin amidohydrolase, EC 3.5.2.5
   H2O, water + (S)-Allantoin => Allantoate  (chloroplast)
   Genes: Potri.004G041800 or Potri.011G051100
   Note: Evidence and GPR from Uniprot or BRENDA

2. allantoate amidinohydrolase (decarboxylating), EC 3.5.3.9
   H2O, water + H+, proton + Allantoate => CO2, carbon dioxide + Ammonia + (S)-Ureidoglycine  (chloroplast)
   Genes: Potri.001G160100
   Note: Evidence and GPR from Uniprot or BRENDA

3. ureidoglycine aminohydrolase;, EC 3.5.3.26
   H2O, water + H+, proton + (S)-Ureidoglycine => Ammonia + (S)-Ureidoglycolate  (chloroplast)
   Genes: Potri.001G150800 or Potri.003G083600
   Note: Evidence and GPR from Uniprot or BRENDA

Subsystem: MetaCyc:allantoin degradation to ureidoglycolate II (ammonia producing)